iCN718 strain model 470.3353: Urea cycle and metabolism of amino groups
Organism: Acinetobacter baumannii strain 470.3353
20 reactions and 25 genes.

1. Glutamate 5-kinase (GLU5K), EC 2.7.2.11
   ATP C10H12N5O13P3 + L-Glutamate → ADP C10H12N5O10P2 + L-Glutamate 5-phosphate  (cytosol)
   Genes: ABAYE0962

2. Glutamate-5-semialdehyde dehydrogenase (G5SD), EC 1.2.1.41
   L-Glutamate 5-phosphate + H+ + Nicotinamide adenine dinucleotide phosphate - reduced → L-Glutamate 5-semialdehyde + Nicotinamide adenine dinucleotide phosphate + Phosphate  (cytosol)
   Genes: ABAYE3276

3. L-glutamate 5-semialdehyde dehydratase (spontaneous) (G5SADs)
   L-Glutamate 5-semialdehyde ⇌ 1-Pyrroline-5-carboxylate + H2O + H+  (cytosol)

4. Pyrroline-5-carboxylate reductase (P5CR), EC 1.5.1.2
   1-Pyrroline-5-carboxylate + 2 H+ + Nicotinamide adenine dinucleotide phosphate - reduced ⇌ Nicotinamide adenine dinucleotide phosphate + L-Proline  (cytosol)
   Genes: ABAYE2533 or ABAYE3151

5. Pyrroline-5-carboxylate reductase(nadh) (P5CRx), EC 1.5.1.2, 1.5.99.8
   1-Pyrroline-5-carboxylate + 2 H+ + Nicotinamide adenine dinucleotide - reduced → Nicotinamide adenine dinucleotide + L-Proline  (cytosol)
   Genes: ABAYE2533 or ABAYE3151

6. N-acetylglutamate synthase (ACGS), EC 2.3.1.1
   Acetyl-CoA + L-Glutamate → N-Acetyl-L-glutamate + Coenzyme A + H+  (cytosol)
   Genes: ABAYE3105 or ABAYE3839

7. Acetylglutamate kinase (ACGK), EC 2.7.2.8
   N-Acetyl-L-glutamate + ATP C10H12N5O13P3 → N-Acetyl-L-glutamyl 5-phosphate + ADP C10H12N5O10P2  (cytosol)
   Genes: ABAYE2927

8. N-acetyl-g-glutamyl-phosphate reductase (AGPR), EC 1.2.1.38
   N-Acetyl-L-glutamyl 5-phosphate + H+ + Nicotinamide adenine dinucleotide phosphate - reduced → N-Acetyl-L-glutamate 5-semialdehyde + Nicotinamide adenine dinucleotide phosphate + Phosphate  (cytosol)
   Genes: ABAYE1653

9. Acetylornithine transaminase (ACOTA), EC 2.6.1.11
   N-Acetyl-L-glutamate 5-semialdehyde + L-Glutamate → N2-Acetyl-L-ornithine + 2-Oxoglutarate  (cytosol)
   Genes: ABAYE1625

10. Ornithine transacetylase (ORNTAC), EC 2.3.1.35
   N2-Acetyl-L-ornithine + L-Glutamate ⇌ N-Acetyl-L-glutamate + Ornithine  (cytosol)
   Genes: ABAYE3105

11. Ornithine carbamoyltransferase (OCBT), EC 2.1.3.3
   Carbamoyl phosphate + Ornithine → L-Citrulline + H+ + Phosphate  (cytosol)
   Genes: ABAYE1571

12. Argininosuccinate synthase (ARGSS), EC 6.3.4.5
   L-Aspartate + ATP C10H12N5O13P3 + L-Citrulline ⇌ AMP C10H12N5O7P + N(omega)-(L-Arginino)succinate + H+ + Diphosphate  (cytosol)
   Genes: ABAYE2641

13. Argininosuccinate lyase (ARGSL), EC 4.3.2.1
   N(omega)-(L-Arginino)succinate ⇌ L-Arginine + Fumarate  (cytosol)
   Genes: ABAYE3511

14. N4 AcetylaminobutanalNAD oxidoreductase (NABTNO), EC 1.2.1.3
   H2O + N4 Acetylaminobutanal C6H11NO2 + Nicotinamide adenine dinucleotide ⇌ 4 Acetamidobutanoate C6H10NO3 + 2 H+ + Nicotinamide adenine dinucleotide - reduced  (cytosol)
   Genes: ABAYE1028 or ABAYE1460 or ABAYE2333 or ABAYE2837

15. 4-Aminobutyraldehyde:NAD+ oxidoreductase (4ABUTD), EC 1.2.1, 1.2.1.3
   4-Aminobutanal + H2O + Nicotinamide adenine dinucleotide phosphate ⇌ 4-Aminobutanoate + 2 H+ + Nicotinamide adenine dinucleotide phosphate - reduced  (cytosol)
   Genes: ABAYE1028 or ABAYE1460 or ABAYE2333 or ABAYE2837

16. Alpha-Aminobutyryl histidine hydrolase (AABHH), EC 3.4.13.18, 3.4.13.20, 3.4.13.3
   4-Aminobutanoate + L-Histidine ⇌ H2O + Homocarnosine  (cytosol)
   Genes: ABAYE1209

17. Methylthioadenosine nucleosidase (MTAN), EC 3.2.2.16, 3.2.2.9
   5-Methylthioadenosine + H2O ⇌ 5-Methylthio-D-ribose + Adenine  (cytosol)
   Genes: ABAYE3028 or ABAYE3846

18. GUANIDINOBUTANAMIDE-NH3-RXN (AMID), EC 3.5.1.4
   4 Guanidinobutanamide C5H13N4O + H2O ⇌ 4 Guanidinobutanoate C5H11N3O2 + Ammonium  (cytosol)
   Genes: ABAYE1700 or ABAYE2422

19. Urease (UREA), EC 3.5.1.5
   H2O + 2 H+ + Urea CH4N2O ⇌ CO2 + 2 Ammonium  (cytosol)
   Genes: ABAYE2776 and ABAYE2777 and ABAYE2778

20. Allophanate hydrolase (ALPHNH), EC 3.5.1.54
   Allophanate C2H3N2O3 + H2O + 3 H+ ⇌ 2 CO2 + 2 Ammonium  (cytosol)
   Genes: ABAYE2439

Genes: ABAYE0962, ABAYE3276, ABAYE2533, ABAYE3151, ABAYE3105, ABAYE3839, ABAYE2927, ABAYE1653, ABAYE1625, ABAYE1571, ABAYE2641, ABAYE3511, ABAYE1028, ABAYE1460, ABAYE2333, ABAYE2837, ABAYE3028, ABAYE3846, ABAYE1209, ABAYE1700, ABAYE2422, ABAYE2776, ABAYE2777, ABAYE2778, ABAYE2439